213.62 (emmamglass/PATHGENN): genome-scale metabolic model of Helicobacter cinaedi
File 213.62.sbml in the GitHub repository emmamglass/PATHGENN.

The model has 852 reactions, 940 metabolites and 667 genes. Metabolites by compartment: cytosol 888, extracellular 52.
The model file names no subsystems; reactions are grouped by the subsystem or pathway that their identifiers have in BiGG, VMH, KEGG or MetaCyc, so a group may be only a fragment of its pathway.

Subsystems (reactions, genes):
- Reactions with no subsystem: 82, 95
- Purine metabolism: 53, 52
- Exchange and demand reactions: 53, 0
- Transport: 47, 0
- Fatty acid biosynthesis: 39, 23
- Pyrimidine metabolism: 37, 34
- Cysteine and methionine metabolism: 25, 33
- Arginine and proline metabolism: 22, 20
- Amino sugar and nucleotide sugar metabolism: 20, 25
- Lipopolysaccharide biosynthesis: 19, 22
- Phenylalanine, tyrosine and tryptophan biosynthesis: 18, 19
- Glycine, serine and threonine metabolism: 18, 21
- Porphyrin and chlorophyll metabolism: 18, 18
- Glycerophospholipid metabolism: 17, 14
- Valine, leucine and isoleucine biosynthesis: 16, 9
- Alanine, aspartate and glutamate metabolism: 16, 18
- Ubiquinone and other terpenoid-quinone biosynthesis: 16, 25
- Glycolysis / Gluconeogenesis: 14, 23
- Folate biosynthesis: 14, 21
- Pantothenate and CoA biosynthesis: 13, 12
- Nicotinate and nicotinamide metabolism: 12, 12
- Lysine biosynthesis: 11, 15
- Citrate cycle (TCA cycle): 10, 15
- Terpenoid backbone biosynthesis: 10, 10
- Propanoate metabolism: 10, 14
- Histidine metabolism: 10, 10
- Valine, leucine and isoleucine degradation: 9, 6
- Phenylalanine metabolism: 9, 9
- Pentose phosphate pathway: 9, 13
- Glyoxylate and dicarboxylate metabolism: 8, 21
- Riboflavin metabolism: 8, 7
- Biotin metabolism: 7, 8
- Selenocompound metabolism: 7, 16
- Fructose and mannose metabolism: 7, 10
- One carbon pool by folate: 7, 11
- Methane metabolism: 6, 6
- Pyruvate metabolism: 6, 9
- Glutathione metabolism: 6, 5
- Peptidoglycan biosynthesis: 6, 9
- Glucosinolate biosynthesis: 6, 1
- Sulfur metabolism: 6, 7
- Nitrogen metabolism: 5, 11
- Inositol phosphate metabolism: 5, 5
- Thiamine metabolism: 5, 9
- Vitamin B6 metabolism: 4, 5
- Aminobenzoate degradation: 4, 5
- Drug metabolism - other enzymes: 4, 6
- Glycerolipid metabolism: 4, 5
- Starch and sucrose metabolism: 3, 3
- Drug metabolism - cytochrome P450: 3, 2
- beta-Alanine metabolism: 3, 4
- Ether lipid metabolism: 3, 4
- Phenylpropanoid biosynthesis: 3, 2
- D-Alanine metabolism: 3, 4
- Streptomycin biosynthesis: 3, 3
- D-Glutamine and D-glutamate metabolism: 3, 3
- Biosynthesis of ansamycins: 3, 5
- Nitrotoluene degradation: 3, 1
- phytyl diphosphate biosynthesis: 3, 1
- Monoterpenoid biosynthesis: 3, 1
- molybdenum cofactor biosynthesis: 2, 6
- N-Glycan biosynthesis: 2, 5
- Chloroalkane and chloroalkene degradation: 2, 5
- Naphthalene degradation: 2, 2
- Tyrosine metabolism: 2, 3
- Aminoacyl-tRNA biosynthesis: 2, 3
- dTDP-3-acetamido-alpha-D-fucose biosynthesis: 2, 2
- Tryptophan metabolism: 2, 7
- Taurine and hypotaurine metabolism: 2, 3
- Galactose metabolism: 2, 3
- Phosphonate and phosphinate metabolism: 2, 4
- Polyketide sugar unit biosynthesis: 2, 2
- Carbon fixation in photosynthetic organisms: 2, 5
- Benzoate degradation: 2, 2
- pyoverdine I biosynthesis: 2, 0
- capsaicin biosynthesis: 2, 0
- Biosynthesis of unsaturated fatty acids: 1, 10
- Metabolism of xenobiotics by cytochrome P450: 1, 2
- Fatty Acid Degradation: 1, 2
- Retinol metabolism: 1, 2
- enterobacterial common antigen biosynthesis: 1, 2
- superpathway of seleno-compound metabolism: 1, 3
- Styrene degradation: 1, 1
- Kdo transfer to lipid IVA III (Chlamydia): 1, 4
- Pentose and glucuronate interconversions: 1, 1
- cyanate degradation: 1, 1
- Sphingolipid metabolism: 1, 1
- Steroid hormone biosynthesis: 1, 1
- S-methyl-5'-thioadenosine degradation III: 1, 1
- Biosynthesis of type II polyketide products: 1, 1
- Ascorbate and aldarate metabolism: 1, 1
- Novobiocin biosynthesis: 1, 1
- Limonene and pinene degradation: 1, 1
- beta-alanine biosynthesis II: 1, 1
- superpathway of (Kdo)2-lipid A biosynthesis: 1, 1
- superpathway of phospholipid biosynthesis I (bacteria): 1, 0
- iron reduction and absorption: 1, 0
- sedoheptulose bisphosphate bypass: 1, 0
- assimilatory sulfate reduction II: 1, 0
- oxalate degradation I: 1, 0
- L-lysine biosynthesis I: 1, 0
- L-methionine biosynthesis IV (archaea): 1, 0

Biomass reaction Biomass Reaction: 0.4 Protein biosynthesis + 0.15 RNA transcription + 0.05 DNA replication + 0.05 Lipid + 0.2 Cofactor Pool + 20 H2O + 20 ATP => Biomass + 20 ADP + 20 Phosphate